Pathway: Nitrogen metabolism - Francisella tularensis subsp. tularensis FSC198
KEGG pathway ftf00910
Organism: Francisella tularensis subsp. tularensis FSC198 (Prokaryotes > Bacteria > other Gammaproteobacteria > Francisella)
The steps and any description are KEGG's general ones. This genome's genes are matched to them by orthology.
Class: Metabolism > Energy metabolism

The biological process of the nitrogen cycle is a complex interplay among different microorganisms catalyzing different reactions, where nitrogen is found in various oxidation states ranging from +5 in nitrate to -3 in ammonia. The core nitrogen cycle involves four reduction pathways and two oxidation pathways. Nitrogen fixation is the process of reducing atmospheric molecular nitrogen to ammonia, a biologically useful reduced form incorporated into amino acids and other vital compounds. The ability of fixing atmospheric nitrogen by the nitrogenase enzyme complex is present in restricted prokaryotes (diazotrophs). The other reduction pathways are assimilatory nitrate reduction and dissimilatory nitrate reduction both for conversion to ammonia, and denitrification. Denitrification is a respiration in which nitrate or nitrite is reduced as a terminal electron acceptor under low oxygen or anoxic conditions, producing gaseous nitrogen compounds (N2, NO and N2O) to the atmosphere. The two oxidation pathways are nitrification and anaerobic ammonium oxidation (anammox). Nitrification is the oxidation of ammonia (NH3) with oxygen into nitrite followed by the oxidation of nitrite into nitrate. The first step is performed by ammonia-oxidizing microorganisms (e.g., Nitrosomonas and Nitrosococcus) and the second step by nitrite-oxidizing microorganisms (e.g., Nitrobacter). Anammox is a biochemical process of oxidizing ammonium (NH4+) into dinitrogen gas (N2) using nitrite as an electron acceptor. It occurs in the anammoxosome, a membrane bound compartment inside the cytoplasm, of anammox bacteria (e.g., Planctomycetes).

Reactions
  Ammonia => L-Glutamine. ATP + L-Glutamate + Ammonia <=> ADP + Orthophosphate + L-Glutamine (R00253, EC 6.3.1.2). Catalysed by glutamine synthetase: glnA (FTF0196c).
  L-Glutamate <=> Ammonia. L-Glutamate + NADP+ + H2O <=> 2-Oxoglutarate + Ammonia + NADPH + H+ (R00248, EC 1.4.1.4). Catalysed by glutamate dehydrogenase (NADP+): gdh (FTF0380c).
  CO2 => HCO3-. HCO3- + H+ <=> CO2 + H2O (R10092, EC 4.2.1.1). Catalysed by carbonic anhydrase: cynT (FTF0592).

Compounds on the reference map, across all species
Oxygen; CO2; Ammonia; L-Glutamate; Formate; L-Glutamine; Nitrite; Carbamoyl phosphate; Hydroxylamine; Nitrate; HCO3-; Formamide; Nitric oxide; Nitrogen; Nitrile; Nitrous oxide; Cyanate; Carbamate; Hydrazine; Nitroalkane

Related pathways
  Arginine biosynthesis; Alanine, aspartate and glutamate metabolism; Cyanoamino acid metabolism; Glyoxylate and dicarboxylate metabolism; Methane metabolism; Other carbon fixation pathways
